Cardiolipin Biosynthesis CL(22:6(4Z,7Z,10Z,13Z,16Z,19Z)/18:4(6Z,9Z,12Z,15Z)/18:0/22:5(7Z,10Z,13Z,16Z,19Z)) (SMP0245077)

Organism: Homo sapiens
Category: Metabolite Pathway / Metabolic

Summary:
Cardiolipin (CL) is an important component of the inner mitochondrial membrane where it constitutes about 20% of the total lipid composition. It is essential for the optimal function of numerous enzymes that are involved in mitochondrial energy metabolism (Wikipedia). Cardiolipin biosynthesis occurs mainly in the mitochondria, but there also exists an alternative synthesis route for CDP-diacylglycerol that takes place in the endoplasmic reticulum. This second route may supplement this pathway. All membrane-localized enzymes are coloured dark green in the image. First, dihydroxyacetone phosphate (or glycerone phosphate) from glycolysis is used by the cytosolic enzyme glycerol-3-phosphate dehydrogenase [NAD(+)] to synthesize sn-glycerol 3-phosphate. Second, the mitochondrial outer membrane enzyme glycerol-3-phosphate acyltransferase esterifies an acyl-group to the sn-1 position of sn-glycerol 3-phosphate to form 1-acyl-sn-glycerol 3-phosphate (lysophosphatidic acid or LPA). Third, the enzyme 1-acyl-sn-glycerol-3-phosphate acyltransferase converts LPA into phosphatidic acid (PA or 1,2-diacyl-sn-glycerol 3-phosphate) by esterifying an acyl-group to the sn-2 position of the glycerol backbone. PA is then transferred to the inner mitochondrial membrane to continue cardiolipin synthesis. Fourth, magnesium-dependent phosphatidate cytidylyltransferase catalyzes the conversion of PA into CDP-diacylglycerol. Fifth, CDP-diacylglycerol--glycerol-3-phosphate 3-phosphatidyltransferase synthesizes phosphatidylglycerophosphate (PGP). Sixth, phosphatidylglycerophosphatase and protein-tyrosine phosphatase dephosphorylates PGP to form phosphatidylglycerol (PG). Last, cardiolipin synthase catalyzes the synthesis of cardiolipin by transferring a phosphatidyl group from a second CDP-diacylglycerol to PG. It requires a divalent metal cation cofactor.

Reactions among these elements:
1. Dihydroxyacetone phosphate + NADH => Glycerol 3-phosphate + NAD; catalyst: Glycerol-3-phosphate dehydrogenase [NAD(+)], cytoplasmic (GPD1)
2. Docosahexaenoyl-CoA + Glycerol 3-phosphate => Coenzyme A + LysoPA(22:6(4Z,7Z,10Z,13Z,16Z,19Z)/0:0); catalyst: Glycerol-3-phosphate acyltransferase (GPAM)

Proteins:
Glycerol-3-phosphate dehydrogenase [NAD(+)], cytoplasmic (GPD1, P21695); 1-Acyl-sn-glycerol-3-phosphate acyltransferase epsilon (AGPAT5, Q9NUQ2); Phosphatidate cytidylyltransferase 2 (CDS2, O95674); CDP-diacylglycerol--glycerol-3-phosphate 3-phosphatidyltransferase, mitochondrial (PGS1, Q32NB8); Phosphatidylglycerophosphatase and protein-tyrosine phosphatase 1 (PTPMT1, Q8WUK0); Cardiolipin synthase (CRLS1, Q9UJA2); Glycerol-3-phosphate acyltransferase

Genes in the diagram:
GPAM

Metabolites:
CDP-DG(18:0/22:5(7Z,10Z,13Z,16Z,19Z)); Coenzyme A; Cytidine monophosphate; Cytidine triphosphate; Dihydroxyacetone phosphate; Docosahexaenoyl-CoA; Glycerol 3-phosphate; Hydrogen Ion; LysoPA(22:6(4Z,7Z,10Z,13Z,16Z,19Z)/0:0); NAD; NADH; PA(22:6(4Z,7Z,10Z,13Z,16Z,19Z)/18:4(6Z,9Z,12Z,15Z)); PG(16:0/16:0); Phosphate; Pyrophosphate; Stearidonoyl-CoA; Water

References:
PMID 16678169, PMID 21173190, PMID 22409430, PMID 18238778, PMID 16460752, PMID 24549054, PMID 7772607, PMID 14702039, PMID 17974005